Transport Inner Membrane in an organism or community that the file does not name
Subsystem of iECBD_1354 (pascalaldo/bigg_models_data), a genome-scale metabolic model of an organism or community that the file does not name. It holds 6 reactions and 3 genes.

- H+ [periplasm] + L-Fucose [periplasm] <=> L-Fucose [cytosol] + H+ [cytosol]. L fucose transport via proton symport periplasm, encoded by fucP.
- L-tartrate [periplasm] <=> L-tartrate [cytosol]. Tartrate facilitated transport periplasm, no gene assigned.
- 4-Hydroxyphenylacetate [periplasm] + H+ [periplasm] => H+ [cytosol] + 4-Hydroxyphenylacetate [cytosol]. 4 hydroxyphenylacetate transport in via proton symport periplasm, encoded by ECBD_3672.
- Aminoimidazole-riboside [periplasm] <=> Aminoimidazole-riboside [cytosol]. Aminoimidazole riboside facilitated transport periplasm, no gene assigned.
- H2O [cytosol] + L-Cystine [periplasm] + ATP [cytosol] => L-Cystine [cytosol] + ADP [cytosol] + Phosphate [cytosol] + H+ [cytosol]. L cystine uptake via ABC system periplasm (EC 3.6.3.21), no gene assigned.
- Oxaloacetate [periplasm] + 2 H+ [periplasm] => Oxaloacetate [cytosol] + 2 H+ [cytosol]. Oxaloacetate transport via proton symport 2 H  periplasm, encoded by ECBD_0211.

Genes: fucP, ECBD_3672, ECBD_0211